Peptidoglycan biosynthesis in Salmonella paratyphi A (strain ATCC 9150 / SARB42)
Subsystem of Path2Models BMID000000141401, a genome-scale metabolic model of Salmonella paratyphi A (strain ATCC 9150 / SARB42). It holds 14 reactions and 22 genes.
The model assigns no subsystems; reactions are grouped by the KEGG pathway of their KEGG reaction, so a group may be only a fragment of its pathway. Arrows are two-way because the pipeline did not curate directions.

1. UDP-N-acetylmuramoyl-L-alanyl-D-glutamyl-meso-2,6-diaminoheptanedioate:D-alanyl-D-alanine ligase(ADP-forming) (MNXR5251_i), EC 6.3.2.10, 6.3.2.15
   H(+) + UDP-N-acetylmuramoyl-L-alanyl-D-glutamyl-6-carboxy-L-lysyl-D-alanyl-D-alanine + ADP + phosphate <=> UDP-N-acetylmuramoyl-L-alanyl-D-gamma-glutamyl-meso-2,6-diaminoheptanedioate(4-) + ATP + D-alanyl-D-alanine  (intracellular)
   Genes: SPA0126 or MetaCyc_GH9O_157_MONOMER

2. D-alanine:D-alanine ligase (ADP-forming) (MNXR614_i), EC 6.3.2.4
   H(+) + D-alanyl-D-alanine + ADP + phosphate <=> 2 D-alanine zwitterion + ATP  (intracellular)
   Genes: SPA0132 or MetaCyc_GH9O_163_MONOMER or MetaCyc_GH9O_3205_MONOMER

3. UDP-N-acetylmuramoyl-L-alanyl-D-glutamyl-L-lysine:alanyl-D-alanine ligase (ADP-forming) (MNXR56012_i), EC 6.3.2.10
   H(+) + ADP + UDP-N-acetyl-alpha-D-muramoyl-L-alanyl-gamma-D-glutamyl-L-lysyl-D-alanyl-D-alanine + phosphate <=> ATP + D-alanyl-D-alanine + UDP-N-acetylmuramoyl-L-alanyl-D-gamma-glutamyl-L-lysine(3-)  (intracellular)
   Genes: SPA0126

4. UDP-N-acetylmuramoyl-L-alanyl-D-glutamate:(L)-meso-2,6-diaminoheptanedioate gamma-ligase (ADP-forming) (MNXR5186_i), EC 6.3.2.13
   H(+) + UDP-N-acetylmuramoyl-L-alanyl-D-gamma-glutamyl-meso-2,6-diaminoheptanedioate(4-) + ADP + phosphate <=> ATP + meso-2,6-diaminopimelic acid dizwitterion + UDP-N-acetylmuramoyl-L-alanyl-D-glutamate(4-)  (intracellular)
   Genes: SPA0125 or MetaCyc_GH9O_156_MONOMER

5. UDP-N-acetylmuramoyl-L-alanine:D-glutamate ligase(ADP-forming) (MNXR5205_i), EC 6.3.2.9
   H(+) + ADP + phosphate + UDP-N-acetylmuramoyl-L-alanyl-D-glutamate(4-) <=> UDP-N-acetylmuramoyl-L-alaninate(3-) + ATP + D-glutamate  (intracellular)
   Genes: SPA0128 or MetaCyc_GH9O_159_MONOMER

6. UDP-N-acetylmuramate:L-alanine ligase (ADP-forming) (MNXR55986_i), EC 6.3.2.8
   H(+) + UDP-N-acetylmuramoyl-L-alaninate(3-) + ADP + phosphate <=> ATP + L-alanine zwitterion + UDP-N-acetyl-alpha-D-muramate  (intracellular)
   Genes: SPA0131 or MetaCyc_GH9O_162_MONOMER

7. UDP-N-acetylmuramate:NADP+ oxidoreductase (MNXR56251_i), EC 1.1.1.158
   H(+) + NADH(2-) + UDP-N-acetyl-3-O-(1-carboxylatovinyl)-alpha-D-glucosamine <=> UDP-N-acetyl-alpha-D-muramate + NAD(+)  (intracellular)
   Genes: SPA3976

8. UDP-N-acetylmuramate:NADP+ oxidoreductase (MNXR55988_i), EC 1.1.1.158
   H(+) + UDP-N-acetyl-3-O-(1-carboxylatovinyl)-alpha-D-glucosamine + NADPH <=> NADP(+) + UDP-N-acetyl-alpha-D-muramate  (intracellular)
   Genes: SPA3976 or MetaCyc_GH9O_5114_MONOMER

9. undecaprenyl-diphosphate phosphohydrolase (MNXR56541_i), EC 3.6.1.27
   H2O + Undecaprenyl diphosphate <=> H(+) + ditrans,octacis-undecaprenyl phosphate + phosphate  (intracellular)
   Genes: SPA3073 or MetaCyc_GH9O_2623_MONOMER or MetaCyc_GH9O_3990_MONOMER

10. UDPMurAc(oyl-L-Ala-D-gamma-Glu-L-Lys-D-Ala-D-Ala):undecaprenyl-phosphate phospho-N-acetylmuramoyl-pentapeptide-transferase (MNXR59903_i), EC 2.7.8.13
   undecaprenyldiphosphonato-N-acetylmuramoyl-L-alanyl-D-gamma-glutamyl-L-lysyl-D-alanyl-D-alanine + UMP(2-) <=> UDP-N-acetyl-alpha-D-muramoyl-L-alanyl-gamma-D-glutamyl-L-lysyl-D-alanyl-D-alanine + ditrans,octacis-undecaprenyl phosphate  (intracellular)
   Genes: SPA0127

11. UDP-N-acetylmuramoyl-L-alanyl-gamma-D-glutamyl-meso-2,6-diaminopimeloyl-D-alanyl-D-alanine:undecaprenyl-phosphate phospho-N-acetylmuramoyl-pentapeptide-transferase (MNXR36199_i), EC 2.7.8.13
   UDP-N-acetylmuramoyl-L-alanyl-D-glutamyl-6-carboxy-L-lysyl-D-alanyl-D-alanine + ditrans,octacis-undecaprenyl phosphate <=> N-acetylmuramoyl-L-alanyl-D-glutamyl-meso-2,6-diaminopimelyl-D-alanyl-D-alanine-diphosphoundecaprenol + UMP(2-)  (intracellular)
   Genes: SPA0127 or MetaCyc_GH9O_158_MONOMER

12. UDP-N-acetyl-D-glucosamine:undecaprenyl-diphospho-N-acetylmuramoyl-L-alanyl-gamma-D-glutamyl-meso-2,6-diaminopimeloyl-D-alanyl-D-alanine 4-beta-N-acetylglucosaminlytransferase (MNXR55985_i), EC 2.4.1.227
   H(+) + N-acetylmuramoyl-L-alanyl-D-glutamyl-meso-2,6-diaminopimelyl-D-alanyl-D-alanine-diphosphoundecaprenyl-N-acetylglucosamine + UDP <=> N-acetylmuramoyl-L-alanyl-D-glutamyl-meso-2,6-diaminopimelyl-D-alanyl-D-alanine-diphosphoundecaprenol + UDP-N-acetyl-alpha-D-glucosamine(2-)  (intracellular)
   Genes: SPA0130 or MetaCyc_GH9O_161_MONOMER

13. Phosphoenolpyruvate:UDP-N-acetyl-D-glucosamine 1-carboxyvinyl-transferase (MNXR55980_i), EC 2.5.1.7
   UDP-N-acetyl-alpha-D-glucosamine(2-) + phosphoenolpyruvate <=> UDP-N-acetyl-3-O-(1-carboxylatovinyl)-alpha-D-glucosamine + phosphate  (intracellular)
   Genes: SPA3174 or MetaCyc_GH9O_4114_MONOMER

14. UDP-N-acetyl-D-glucosamine:N-acetyl-alpha-D-muramyl(oyl-L-Ala-gamma-D-Glu-L-Lys-D-Ala-D-Ala)-diphosphoundecaprenol 4-beta-N-acetylglucosaminlytransferase (MNXR55984_i), EC 2.4.1.227
   H(+) + undecaprenyldiphosphonato-N-acetyl-(N-acetylglucosaminyl)muramoyl-L-alanyl-gamma-D-glutamyl-L-lysyl-D-alanyl-D-alanine + UDP <=> undecaprenyldiphosphonato-N-acetylmuramoyl-L-alanyl-D-gamma-glutamyl-L-lysyl-D-alanyl-D-alanine + UDP-N-acetyl-alpha-D-glucosamine(2-)  (intracellular)
   Genes: SPA0130 or MetaCyc_GH9O_161_MONOMER